# Cardiolipin Biosynthesis CL(18:2(9Z,12Z)/20:3(5Z,8Z,11Z)/20:3(5Z,8Z,11Z)/20:3(8Z,11Z,14Z)) (SMP0085383, PW086401)

Organism: Caenorhabditis elegans
Category: Metabolic

## Description
Cardiolipin (CL) is an important component of the inner mitochondrial membrane where it constitutes about 20% of the total lipid composition. It is essential for the optimal function of numerous enzymes that are involved in mitochondrial energy metabolism (Wikipedia). Cardiolipin biosynthesis occurs mainly in the mitochondria, but there also exists an alternative synthesis route for CDP-diacylglycerol that takes place in the endoplasmic reticulum. This second route may supplement this pathway. All membrane-localized enzymes are coloured dark green in the image. First, dihydroxyacetone phosphate (or glycerone phosphate) from glycolysis is used by the cytosolic enzyme glycerol-3-phosphate dehydrogenase [NAD(+)] to synthesize sn-glycerol 3-phosphate. Second, the mitochondrial outer membrane enzyme glycerol-3-phosphate acyltransferase esterifies an acyl-group to the sn-1 position of sn-glycerol 3-phosphate to form 1-acyl-sn-glycerol 3-phosphate (lysophosphatidic acid or LPA). Third, the enzyme 1-acyl-sn-glycerol-3-phosphate acyltransferase converts LPA into phosphatidic acid (PA or 1,2-diacyl-sn-glycerol 3-phosphate) by esterifying an acyl-group to the sn-2 position of the glycerol backbone. PA is then transferred to the inner mitochondrial membrane to continue cardiolipin synthesis. Fourth, magnesium-dependent phosphatidate cytidylyltransferase catalyzes the conversion of PA into CDP-diacylglycerol. Fifth, CDP-diacylglycerol--glycerol-3-phosphate 3-phosphatidyltransferase synthesizes phosphatidylglycerophosphate (PGP). Sixth, phosphatidylglycerophosphatase and protein-tyrosine phosphatase dephosphorylates PGP to form phosphatidylglycerol (PG). Last, cardiolipin synthase catalyzes the synthesis of cardiolipin by transferring a phosphatidyl group from a second CDP-diacylglycerol to PG.

## Proteins
Probable glycerol-3-phosphate dehydrogenase 2 (gpdh-2, P34517); Probable cardiolipin synthase (CMP-forming) (crls-1, O01916); Uncharacterized protein (F13D11.3, Q19388); CDP-diacylglycerol--glycerol-3-phosphate 3-phosphatidyltransferase (pgs-1, Q9BL79); Phosphatidate cytidylyltransferase (cdgs-1, P53439); Putative 1-acyl-sn-glycerol-3-phosphate acyltransferase acl-1 (acl-1, Q93841); Probable glycerol-3-phosphate acyltransferase, mitochondrial (acl-6, Q22949)

## Metabolites
CDP-DG(18:2(9Z,12Z)/20:3(5Z,8Z,11Z)); CDP-DG(20:3(5Z,8Z,11Z)/20:3(8Z,11Z,14Z)); CL(18:2(9Z,12Z)/20:3(5Z,8Z,11Z)/20:3(5Z,8Z,11Z)/20:3(8Z,11Z,14Z)); Coenzyme A; Cytidine monophosphate; Cytidine triphosphate; Dihydroxyacetone phosphate; Glycerol 3-phosphate; Hydrogen Ion; LPA(18:2(9Z,12Z)/0:0); Linoleoyl-CoA; Meadoyl-CoA; NAD; NADH; PA(18:2(9Z,12Z)/20:3(5Z,8Z,11Z)); PG(18:2(9Z,12Z)/20:3(5Z,8Z,11Z)); PGP(18:2(9Z,12Z)/20:3(5Z,8Z,11Z)); Phosphate; Pyrophosphate; Water

## Reactions and transport
1. NADH + Dihydroxyacetone phosphate + Hydrogen Ion => NAD + Glycerol 3-phosphate; enzyme: Glycerol-3-phosphate dehydrogenase [NAD(+)], cytoplasmic (gpdh-2)
2. Linoleoyl-CoA + Glycerol 3-phosphate => Coenzyme A + LPA(18:2(9Z,12Z)/0:0); enzyme: Probable glycerol-3-phosphate acyltransferase, mitochondrial (acl-6)
3. LPA(18:2(9Z,12Z)/0:0) + Meadoyl-CoA => Coenzyme A + PA(18:2(9Z,12Z)/20:3(5Z,8Z,11Z)); enzyme: Putative 1-acyl-sn-glycerol-3-phosphate acyltransferase acl-1 (acl-1)
4. Transport: PA(18:2(9Z,12Z)/20:3(5Z,8Z,11Z)) [Mitochondrial Outer Membrane] => PA(18:2(9Z,12Z)/20:3(5Z,8Z,11Z)) [Mitochondrial Inner Membrane]
5. Cytidine triphosphate + PA(18:2(9Z,12Z)/20:3(5Z,8Z,11Z)) => CDP-DG(18:2(9Z,12Z)/20:3(5Z,8Z,11Z)) + Pyrophosphate; enzyme: Phosphatidate cytidylyltransferase (cdgs-1); EC 2.7.7.41
6. CDP-DG(18:2(9Z,12Z)/20:3(5Z,8Z,11Z)) + Glycerol 3-phosphate => Cytidine monophosphate + PGP(18:2(9Z,12Z)/20:3(5Z,8Z,11Z)); enzyme: CDP-diacylglycerol--glycerol-3-phosphate 3-phosphatidyltransferase (pgs-1); EC 2.7.8.5
7. Water + PGP(18:2(9Z,12Z)/20:3(5Z,8Z,11Z)) => PG(18:2(9Z,12Z)/20:3(5Z,8Z,11Z)) + Phosphate; enzyme: Uncharacterized protein (F13D11.3)
8. CDP-DG(20:3(5Z,8Z,11Z)/20:3(8Z,11Z,14Z)) + PG(18:2(9Z,12Z)/20:3(5Z,8Z,11Z)) => Cytidine monophosphate + CL(18:2(9Z,12Z)/20:3(5Z,8Z,11Z)/20:3(5Z,8Z,11Z)/20:3(8Z,11Z,14Z)); enzyme: Probable cardiolipin synthase (CMP-forming) (crls-1)

## Linked pathways
Glycolysis via Dihydroxyacetone phosphate

## References
PMID 22409430, PMID 28978773, PMID 26121959